One subsystem of TRUNC_070 (petemeng/metagenomics-best-practices), a genome-scale metabolic model of an organism or community that the file does not name: 13 reactions and 1 gene.

1. Adenosine aminohydrolase, EC 3.5.4.4
   H+ + H2O + Adenosine => NH3 + Inosine  (cytosol)
   Genes: TRUNC_070__k141_45374_24

2. inosine:phosphate alpha-D-ribosyltransferase, EC 2.4.2.1
   Phosphate + Inosine <=> Ribose 1-phosphate + HYXN  (cytosol)
   Genes: TRUNC_070__k141_45374_24

3. Deoxyinosine:orthophosphate ribosyltransferase, EC 2.4.2.1
   Phosphate + Deoxyinosine <=> HYXN + deoxyribose-1-phosphate  (cytosol)
   Genes: TRUNC_070__k141_45374_24

4. Deoxyguanosine:orthophosphate ribosyltransferase, EC 2.4.2.1
   Phosphate + Deoxyguanosine <=> Guanine + deoxyribose-1-phosphate  (cytosol)
   Genes: TRUNC_070__k141_45374_24

5. guanosine:phosphate alpha-D-ribosyltransferase, EC 2.4.2.1
   Phosphate + Guanosine <=> Ribose 1-phosphate + Guanine  (cytosol)
   Genes: TRUNC_070__k141_45374_24

6. Adenosine:phosphate alpha-D-ribosyltransferase, EC 2.4.2.1
   Phosphate + Adenosine <=> Adenine + Ribose 1-phosphate  (cytosol)
   Genes: TRUNC_070__k141_45374_24

7. Deoxyadenosine:orthophosphate ribosyltransferase, EC 2.4.2.1
   Phosphate + Deoxyadenosine <=> Adenine + deoxyribose-1-phosphate  (cytosol)
   Genes: TRUNC_070__k141_45374_24

8. deoxyuridine:orthophosphate 2-deoxy-D-ribosyltransferase, EC 2.4.2.1
   Phosphate + Deoxyuridine <=> Uracil + deoxyribose-1-phosphate  (cytosol)
   Genes: TRUNC_070__k141_45374_24

9. purine-nucleoside:phosphate ribosyltransferase, EC 2.4.2.1
   Phosphate + Nebularine <=> Ribose 1-phosphate + Purine  (cytosol)
   Genes: TRUNC_070__k141_45374_24

10. N-Ribosylnicotinamide:orthophosphate ribosyltransferase, EC 2.4.2.1
   Phosphate + N-Ribosylnicotinamide => H+ + Ribose 1-phosphate + Nicotinamide  (cytosol)
   Genes: TRUNC_070__k141_45374_24

11. Nicotinate D-ribonucleoside:orthophosphate ribosyltransferase, EC 2.4.2.1
   Phosphate + Nicotinate D-ribonucleoside => H+ + Ribose 1-phosphate + Niacin  (cytosol)
   Genes: TRUNC_070__k141_45374_24

12. Xanthosine:orthophosphate ribosyltransferase, EC 2.4.2.1
   Phosphate + Xanthosine => Ribose 1-phosphate + XAN  (cytosol)
   Genes: TRUNC_070__k141_45374_24

13. Deoxyadenosine aminohydrolase, EC 3.5.4.4
   H+ + H2O + Deoxyadenosine => NH3 + Deoxyinosine  (cytosol)
   Genes: TRUNC_070__k141_45374_24

Subsystem: purine deoxyribonucleosides degradation I